One subsystem of Edwardsiella_ictaluri_Metacyc (JunGeng/Microbiota-D3), a genome-scale metabolic model of Edwardsiella ictaluri: 12 reactions and 18 genes.

1. glucokinase;alpha-D-glucopyranose 6-kinase;ATP:D-glucose 6-phosphotransferase;hexokinase, EC 2.7.1.1, 2.7.1.2
   ATP + D-Glucose -> ADP + D-glucose-6-phosphate + H+  (system)
   Genes: glk [WP_015870633.1] or mlc [WP_015871378.1] or nagC [WP_015872165.1]

2. phosphohexose isomerase;phosphoglucose isomerase;glucose-6-phosphate isomerase;Glucose-6-phosphate isomerase;glucose 6-phosphate isomerase, EC 5.3.1.9
   D-glucose-6-phosphate <-> beta-D-fructofuranose 6-phosphate  (system)
   Genes: pgi [WP_015869663.1]

3. transaldolase, EC 2.2.1.2
   Sedoheptulose7-phosphate + D-glyceraldehyde 3-phosphate <-> D-erythrose 4-phosphate + beta-D-fructofuranose 6-phosphate  (system)
   Genes: tal [WP_015870081.1]

4. glyceraldehyde-3-phosphate dehydrogenase;NAD-dependent glyceraldehyde-3-phosphate dehydrogenase;NAD+-dependent glyceraldehyde-3-phosphate dehydrogenase;glyceraldehyde 3-phosphate dehydrogenase, EC 1.2.1.12
   D-glyceraldehyde 3-phosphate + NAD+ + phosphate <-> 3-phospho-D-glyceroyl-phosphate + NADH + H+  (system)
   Genes: gapA [WP_015870981.1]

5. phosphoglycerate kinase;3-phosphoglycerate kinase, EC 2.7.2.3
   ATP + 3-phospho-D-glycerate <-> ADP + 3-phospho-D-glyceroyl-phosphate  (system)
   Genes: pgk [WP_015872578.1]

6. acetate kinase, EC 2.7.2.1
   acetate + ATP <-> acetyl phosphate + ADP  (system)
   Genes: purT [WP_015871184.1] or ackA [WP_015871965.1]

7. 2,3-bisphosphoglycerate-independent phosphoglycerate mutase;2,3-bisphosphoglycerate-dependent phosphoglycerate mutase;cofactor-independent phosphoglycerate mutase, EC 5.4.2.12
   2-phospho-D-glycerate <-> 3-phospho-D-glycerate  (system)
   Genes: gpmM [WP_015872976.1]

8. enolase;phosphoglycerate enolase;phosphopyruvate hydratase, EC 4.2.1.11
   2-phospho-D-glycerate <-> phosphoenolpyruvate + H2O  (system)
   Genes: eno [WP_015872265.1]

9. pyruvate kinase, EC 2.7.1.40
   ADP + phosphoenolpyruvate + H+ -> ATP + pyruvate  (system)
   Genes: pyk [WP_015870946.1] or pykF [WP_015871168.1]

10. transketolase;sedoheptulose-7-phosphate:D-glyceraldehyde-3-phosphate glycoaldehyde transferase, EC 2.2.1.1
   Sedoheptulose7-phosphate + D-glyceraldehyde 3-phosphate <-> ribose-5-phosphate + D-xylulose 5-phosphate  (system)
   Genes: WP_015870721.1 or tkt [WP_015872580.1]

11. ribose-5-phosphate isomerase;ribose-5-phosphate isomerase A;ribose 5-phosphate isomerase, EC 5.3.1.6
   ribose-5-phosphate <-> D-ribulose 5-phosphate  (system)
   Genes: rpiB [WP_015870598.1] or rpiA [WP_015872572.1]

12. ribulose-phosphate 3-epimerase;ribulose phosphate 3-epimerase;pentose-5-phosphate 3-epimerase, EC 5.1.3.1
   D-ribulose 5-phosphate <-> D-xylulose 5-phosphate  (system)
   Genes: rpe [WP_015872789.1]

Genes: glk, mlc, nagC, gapA, purT, ackA, gpmM, eno, WP_015870721.1, tkt, rpe, rpiB, rpiA, tal, pgk, pgi, pyk, pykF

Subsystem: Bifidobacterium shunt